# Quorum sensing - Xanthomonas sp. CPBF 426
KEGG pathway xaz02024
Organism: Xanthomonas sp. CPBF 426 (Prokaryotes > Bacteria > other Gammaproteobacteria > Xanthomonas)
Genes are placed on KEGG's reference pathway by orthology. The organism may not use every step.
Only part of this genome's gene assignments is listed here.
Class: Cellular Processes > Cellular community - prokaryotes

[Interactions and regulation (reference wiring, genes placed by orthology)]
crp induces expression of XSP_002672 [zur].

[Genes]
ribA (XSP_003644): GTP cyclohydrolase II [K01497; EC 3.5.4.25]
secA (XSP_000797): preprotein translocase subunit SecA [K03070; EC 7.4.2.8]
secB (XSP_000229): preprotein translocase subunit SecB [K03071]
secE (XSP_000943): preprotein translocase subunit SecE [K03073]
secG (XSP_002543): preprotein translocase subunit SecG [K03075]
secY (XSP_000976): preprotein translocase subunit SecY [K03076]
ffh (XSP_001282): signal recognition particle subunit SRP54 [K03106; EC 3.6.5.4]
ftsY (XSP_002438): fused signal recognition particle receptor [K03110]
yajC (XSP_002402): preprotein translocase subunit YajC [K03210]
yidC (XSP_004133): YidC/Oxa1 family membrane protein insertase [K03217]
hfq (XSP_001794): host factor-I protein [K03666]
XSP_002672: transcriptional repressor [K09823]
XSP_001930: response regulator [K10715; EC 2.7.13.3]
crp (XSP_000497): CRP/FNR family transcriptional regulator, cyclic AMP receptor protein [K10914]
ribD (XSP_003258): diaminohydroxyphosphoribosylaminopyrimidine deaminase / 5-amino-6-(5-phosphoribosylamino)uracil reductase [K11752; EC 3.5.4.26, 1.1.1.193]
XSP_000914: S8 family serine peptidase [K14645; EC 3.4.21.-]
XSP_001480: efflux transporter outer membrane subunit [K18139]
XSP_003272: transporter [K20326]
